Pathway: Microbial metabolism in diverse environments - Teleopsis dalmanni (Malaysian stalk-eyed fly)
KEGG pathway tda01120
Organism: Teleopsis dalmanni (Malaysian stalk-eyed fly) (Eukaryotes > Animals > Insects > Diptera)
Genes are placed on KEGG's reference pathway by orthology. The organism may not use every step.
Class: Pathway map

Pentose phosphate pathway (Pentose phosphate cycle) (module M00004, complete in this genome):
1. beta-D-Glucose 6-phosphate <=> D-Glucono-1,5-lactone 6-phosphate. beta-D-Glucose 6-phosphate + NADP+ <=> D-Glucono-1,5-lactone 6-phosphate + NADPH + H+ (R02736, EC 1.1.1.363, 1.1.1.49). Catalysed by glucose-6-phosphate 1-dehydrogenase: Zw (119667767), 119667857. Alternatively: beta-D-Glucose 6-phosphate + NAD+ <=> D-Glucono-1,5-lactone 6-phosphate + NADH + H+ (R10907, EC 1.1.1.363). Catalysed by glucose-6-phosphate 1-dehydrogenase: Zw, 119667857.
2. D-Glucono-1,5-lactone 6-phosphate <=> 6-Phospho-D-gluconate. D-Glucono-1,5-lactone 6-phosphate + H2O <=> 6-Phospho-D-gluconate (R02035, EC 3.1.1.31). Catalysed by 6-phosphogluconolactonase: 119678459.
3. 6-Phospho-D-gluconate <=> D-Ribulose 5-phosphate. 6-Phospho-D-gluconate + NADP+ <=> D-Ribulose 5-phosphate + CO2 + NADPH + H+ (R01528, EC 1.1.1.44). Catalysed by 6-phosphogluconate dehydrogenase: Pgd (119668557). Alternatively: 6-Phospho-D-gluconate + NAD+ <=> D-Ribulose 5-phosphate + CO2 + NADH + H+ (R10221, EC 1.1.1.343). Catalysed by 6-phosphogluconate dehydrogenase: Pgd.
4. D-Ribulose 5-phosphate <=> D-Xylulose 5-phosphate (R01529, EC 5.1.3.1). Catalysed by ribulose-phosphate 3-epimerase: Rpe (119681980).
5. From the product of step 3: D-Ribulose 5-phosphate <=> D-Ribose 5-phosphate. D-Ribose 5-phosphate <=> D-Ribulose 5-phosphate (R01056, EC 5.3.1.6). Catalysed by ribose 5-phosphate isomerase A: 119679023, 119679024.
6. D-Ribose 5-phosphate + D-Xylulose 5-phosphate <=> Sedoheptulose 7-phosphate + D-Glyceraldehyde 3-phosphate. Sedoheptulose 7-phosphate + D-Glyceraldehyde 3-phosphate <=> D-Ribose 5-phosphate + D-Xylulose 5-phosphate (R01641, EC 2.2.1.1). Catalysed by transketolase: 119667128, 119683077, 119683460.
7. Sedoheptulose 7-phosphate + D-Glyceraldehyde 3-phosphate <=> D-Erythrose 4-phosphate + D-Fructose 6-phosphate (R08575, EC 2.2.1.2). Catalysed by transaldolase: 119679371, 119679372.
8. D-Erythrose 4-phosphate + D-Xylulose 5-phosphate <=> D-Fructose 6-phosphate + D-Glyceraldehyde 3-phosphate. D-Fructose 6-phosphate + D-Glyceraldehyde 3-phosphate <=> D-Erythrose 4-phosphate + D-Xylulose 5-phosphate (R01067, EC 2.2.1.1). Catalysed by transketolase: 119667128, 119683077, 119683460.
9. D-Fructose 6-phosphate <=> alpha-D-Glucose 6-phosphate. alpha-D-Glucose 6-phosphate <=> D-Fructose 6-phosphate (R13199, EC 5.3.1.9). Catalysed by glucose-6-phosphate isomerase: Pgi (119684184).
10. alpha-D-Glucose 6-phosphate <=> beta-D-Glucose 6-phosphate (R02739, EC 5.1.3.15, 5.3.1.9). Catalysed by glucose-6-phosphate 1-epimerase: 119662515, 119688384; glucose-6-phosphate isomerase: Pgi.

Reductive pentose phosphate cycle (Calvin cycle) (module M00165, partly present):
1. CO2 + D-Ribulose 1,5-bisphosphate <=> 3-Phospho-D-glycerate. Reaction R00024. No gene is listed for this step.
2. 3-Phospho-D-glycerate <=> 3-Phospho-D-glyceroyl phosphate. ATP + 3-Phospho-D-glycerate <=> ADP + 3-Phospho-D-glyceroyl phosphate (R01512, EC 2.7.2.3). Catalysed by phosphoglycerate kinase: Pgk (119688071).
3. 3-Phospho-D-glyceroyl phosphate <=> D-Glyceraldehyde 3-phosphate. D-Glyceraldehyde 3-phosphate + Orthophosphate + NAD+ <=> 3-Phospho-D-glyceroyl phosphate + NADH + H+ (R01061, EC 1.2.1.12). Catalysed by glyceraldehyde 3-phosphate dehydrogenase (phosphorylating): Gapdh2 (119670271), 119678681, 119678683, 119679579, 119679580.
4. D-Glyceraldehyde 3-phosphate <=> Glycerone phosphate (R01015, EC 5.3.1.1). Catalysed by triosephosphate isomerase (TIM): Tpi (119662007).
5. D-Glyceraldehyde 3-phosphate + Glycerone phosphate <=> D-Fructose 1,6-bisphosphate. D-Fructose 1,6-bisphosphate <=> Glycerone phosphate + D-Glyceraldehyde 3-phosphate (R01068, EC 4.1.2.13). Catalysed by fructose-bisphosphate aldolase, class I: 119678603, 119683255, 119688274, 119690281.
6. D-Fructose 1,6-bisphosphate <=> D-Fructose 6-phosphate. D-Fructose 1,6-bisphosphate + H2O <=> D-Fructose 6-phosphate + Orthophosphate (R00762, EC 3.1.3.11). Catalysed by fructose-1,6-bisphosphatase I: fbp (119688112).
7. D-Fructose 6-phosphate + D-Glyceraldehyde 3-phosphate <=> D-Erythrose 4-phosphate + D-Xylulose 5-phosphate. Reaction R01067 (119667128, 119683077, 119683460), as in step 8 of module M00004.
8. D-Erythrose 4-phosphate + Glycerone phosphate <=> Sedoheptulose 1,7-bisphosphate. Sedoheptulose 1,7-bisphosphate <=> Glycerone phosphate + D-Erythrose 4-phosphate (R01829, EC 4.1.2.13). Catalysed by fructose-bisphosphate aldolase, class I: 119678603, 119683255, 119688274, 119690281.
9. From the product of step 7: D-Erythrose 4-phosphate + D-Fructose 6-phosphate <=> Sedoheptulose 7-phosphate + D-Glyceraldehyde 3-phosphate. Reaction R08575 (119679371, 119679372), as in step 7 of module M00004.
10. From the product of step 8: Sedoheptulose 1,7-bisphosphate <=> Sedoheptulose 7-phosphate. Reaction R01845. No gene is listed for this step.
11. Sedoheptulose 7-phosphate + D-Glyceraldehyde 3-phosphate <=> D-Ribose 5-phosphate + D-Xylulose 5-phosphate. Reaction R01641 (119667128, 119683077, 119683460), as in step 6 of module M00004.
12. D-Ribose 5-phosphate <=> D-Ribulose 5-phosphate. Reaction R01056 (119679023, 119679024), as in step 5 of module M00004.
13. From the product of step 11: D-Xylulose 5-phosphate <=> D-Ribulose 5-phosphate. Reaction R01529 (Rpe), as in step 4 of module M00004.
14. D-Ribulose 5-phosphate <=> D-Ribulose 1,5-bisphosphate. Reaction R01523. No gene is listed for this step.

Further reactions:
  Acetyl-CoA <=> Malonyl-CoA. ATP + Acetyl-CoA + HCO3- <=> ADP + Orthophosphate + Malonyl-CoA (R00742, EC 6.4.1.2). Catalysed by acetyl-CoA carboxylase / biotin carboxylase 1: ACC (119679842).
  3-Hydroxypropionyl-CoA <=> Propenoyl-CoA. 3-Hydroxypropionyl-CoA <=> Propenoyl-CoA + H2O (R03045, EC 4.2.1.17). Catalysed by enoyl-CoA hydratase: 119667479, 119683601, 119684321; enoyl-CoA hydratase / long-chain 3-hydroxyacyl-CoA dehydrogenase: Mtpalpha (119672112).
  Succinate <=> Fumarate. Quinone + Succinate <=> Hydroquinone + Fumarate (R02164, EC 1.3.5.1). Catalysed by succinate dehydrogenase (ubiquinone) flavoprotein subunit: 119684508, 119685457, 119689179, 119689348; succinate dehydrogenase (ubiquinone) iron-sulfur subunit: 119678300, 119685736, 119685737; succinate dehydrogenase (ubiquinone) cytochrome b560 subunit: 119677939, 119677952; succinate dehydrogenase (ubiquinone) membrane anchor subunit: SdhD (119680016).
  Fumarate <=> (S)-Malate. (S)-Malate <=> Fumarate + H2O (R01082, EC 4.2.1.2). Catalysed by fumarate hydratase, class II: 119669818, 119669880.
  Crotonoyl-CoA <=> (S)-3-Hydroxybutanoyl-CoA. (S)-3-Hydroxybutanoyl-CoA <=> Crotonoyl-CoA + H2O (R03026, EC 4.2.1.17). Catalysed by enoyl-CoA hydratase: 119667479, 119683601, 119684321; enoyl-CoA hydratase / long-chain 3-hydroxyacyl-CoA dehydrogenase: Mtpalpha.
  Acetoacetyl-CoA <=> Acetyl-CoA. 2 Acetyl-CoA <=> CoA + Acetoacetyl-CoA (R00238, EC 2.3.1.9). Catalysed by acetyl-CoA C-acetyltransferase: Acat1 (119671519), Acat2 (119671826).
  Pyruvate <=> Oxaloacetate. ATP + Pyruvate + HCO3- <=> ADP + Orthophosphate + Oxaloacetate (R00344, EC 6.4.1.1). Catalysed by pyruvate carboxylase: 119673949, 119673950, 119677738, 119677789.
  Oxaloacetate <=> (S)-Malate. (S)-Malate + NAD+ <=> Oxaloacetate + NADH + H+ (R00342, EC 1.1.1.37). Catalysed by malate dehydrogenase: Mdh1 (119688009); malate dehydrogenase: 119680236, 119680428, 119680484.
  2-Oxoglutarate <=> Isocitrate. Isocitrate + NADP+ <=> 2-Oxoglutarate + CO2 + NADPH + H+ (R00267, EC 1.1.1.42). Catalysed by isocitrate dehydrogenase: Idh (119674806).
  Isocitrate <=> cis-Aconitate. Isocitrate <=> cis-Aconitate + H2O (R01900, EC 4.2.1.3). Catalysed by aconitate hydratase: 119682033, 119682255, 119684828, 119685866, mAcon1 (119687212).
  cis-Aconitate <=> Citrate. Citrate <=> cis-Aconitate + H2O (R01325, EC 4.2.1.3). Catalysed by aconitate hydratase: 119682033, 119682255, 119684828, 119685866, mAcon1.
  Citrate <=> Acetyl-CoA. ATP + Citrate + CoA <=> ADP + Orthophosphate + Acetyl-CoA + Oxaloacetate (R00352, EC 2.3.3.8). Catalysed by ATP citrate (pro-S)-lyase: ATPCL (119686074).
  Oxaloacetate + Acetyl-CoA <=> Citrate. Citrate + CoA <=> Acetyl-CoA + H2O + Oxaloacetate (R00351, EC 2.3.3.1). Catalysed by citrate synthase: 119669643, 119669645.
  Isocitrate <=> Oxalosuccinate. Isocitrate + NADP+ <=> Oxalosuccinate + NADPH + H+ (R01899, EC 1.1.1.42). Catalysed by isocitrate dehydrogenase: Idh.
  Oxalosuccinate <=> 2-Oxoglutarate. Oxalosuccinate <=> 2-Oxoglutarate + CO2 (R00268, EC 1.1.1.42). Catalysed by isocitrate dehydrogenase: Idh.
  2-Oxoglutarate <=> L-Glutamate. L-Glutamate + NADP+ + H2O <=> 2-Oxoglutarate + Ammonia + NADPH + H+ (R00248, EC 1.4.1.3). Catalysed by glutamate dehydrogenase (NAD(P)+): 119662189, 119683518, 119683519, 119683544, 119688832.
  Glutaryl-CoA <=> Crotonoyl-CoA. Glutaryl-CoA + Electron-transferring flavoprotein <=> Crotonoyl-CoA + Reduced electron-transferring flavoprotein + CO2 (R02488, EC 1.3.8.6). Catalysed by glutaryl-CoA dehydrogenase: 119672050, 119672052.
  Glycine <=> L-Serine. 5,10-Methylenetetrahydrofolate + Glycine + H2O <=> Tetrahydrofolate + L-Serine (R00945, EC 2.1.2.1). Catalysed by glycine hydroxymethyltransferase: Shmt (119670802).
  L-Serine <=> Hydroxypyruvate. L-Serine + Glyoxylate <=> Hydroxypyruvate + Glycine (R00588, EC 2.6.1.45). Catalysed by alanine-glyoxylate transaminase / serine-glyoxylate transaminase / serine-pyruvate transaminase: Agxt (119689151).
  Hydroxypyruvate <=> D-Glycerate. D-Glycerate + NAD+ <=> Hydroxypyruvate + NADH + H+ (R01388, EC 1.1.1.81). Catalysed by glyoxylate/hydroxypyruvate reductase: 119684467.
  D-Glycerate <=> 2-Phospho-D-glycerate. D-Glycerate + ATP <=> 2-Phospho-D-glycerate + ADP (R08572, EC 2.7.1.165). Catalysed by glycerate 2-kinase: 119689553.
  2-Phospho-D-glycerate <=> Phosphoenolpyruvate. 2-Phospho-D-glycerate <=> Phosphoenolpyruvate + H2O (R00658, EC 4.2.1.11). Catalysed by enolase 1/2/3: Eno (119689486).
  5-Carboxy-2-pentenoyl-CoA <=> (3S)-3-Hydroxyadipyl-CoA. 5-Carboxy-2-pentenoyl-CoA + H2O <=> (3S)-3-Hydroxyadipyl-CoA (R06942, EC 4.2.1.17). Catalysed by enoyl-CoA hydratase: 119667479, 119683601, 119684321; enoyl-CoA hydratase / long-chain 3-hydroxyacyl-CoA dehydrogenase: Mtpalpha.
  Oxaloacetate <=> L-Aspartate. L-Aspartate + 2-Oxoglutarate <=> Oxaloacetate + L-Glutamate (R00355, EC 2.6.1.1). Catalysed by aspartate aminotransferase, cytoplasmic: 119667779, 119668083, 119671938, 119672937; aspartate aminotransferase, mitochondrial: Got2 (119689616).
  Pyruvate <=> L-Alanine. L-Alanine + 2-Oxoglutarate <=> Pyruvate + L-Glutamate (R00258, EC 2.6.1.2). Catalysed by alanine transaminase: 119671025.
  Acetate <=> Acetyl-CoA. ATP + Acetate + CoA <=> AMP + Diphosphate + Acetyl-CoA (R00235, EC 6.2.1.1). Catalysed by acetyl-CoA synthetase: AcCoAS (119667937).
  Formate + Tetrahydrofolate <=> 10-Formyltetrahydrofolate. Tetrahydrofolate + Formate + ATP <=> ADP + Orthophosphate + 10-Formyltetrahydrofolate (R00943, EC 6.3.4.3). Catalysed by methylenetetrahydrofolate dehydrogenase (NADP+) / methenyltetrahydrofolate cyclohydrolase / formyltetrahydrofolate synthetase: pug (119682822).
  10-Formyltetrahydrofolate <=> 5,10-Methenyltetrahydrofolate. 5,10-Methenyltetrahydrofolate + H2O <=> 10-Formyltetrahydrofolate + H+ (R01655, EC 3.5.4.9). Catalysed by methylenetetrahydrofolate dehydrogenase (NADP+) / methenyltetrahydrofolate cyclohydrolase / formyltetrahydrofolate synthetase: pug.
  5,10-Methenyltetrahydrofolate <=> 5,10-Methylenetetrahydrofolate. 5,10-Methylenetetrahydrofolate + NADP+ <=> 5,10-Methenyltetrahydrofolate + NADPH (R01220, EC 1.5.1.5). Catalysed by methylenetetrahydrofolate dehydrogenase (NADP+) / methenyltetrahydrofolate cyclohydrolase / formyltetrahydrofolate synthetase: pug.
  (2R)-3-Sulfolactate <=> 3-Sulfopyruvate. (2R)-3-Sulfolactate + NAD+ <=> 3-Sulfopyruvate + NADH + H+ (R07136, EC 1.1.1.37). Catalysed by malate dehydrogenase: Mdh1; malate dehydrogenase: 119680236, 119680428, 119680484.
  3-Oxopropanoate <=> Acetyl-CoA. 3-Oxopropanoate + CoA + NAD+ <=> Acetyl-CoA + CO2 + NADH + H+ (R00705, EC 1.2.1.18, 1.2.1.27). Catalysed by malonate-semialdehyde dehydrogenase (acetylating) / methylmalonate-semialdehyde dehydrogenase: 119669738.
  3-Oxopropanoate <=> Acetyl-CoA. 3-Oxopropanoate + CoA + NADP+ <=> Acetyl-CoA + CO2 + NADPH + H+ (R00706, EC 1.2.1.18). Catalysed by malonate-semialdehyde dehydrogenase (acetylating) / methylmalonate-semialdehyde dehydrogenase: 119669738.
  D-Fructose 6-phosphate <=> D-Fructose 1,6-bisphosphate. ATP + D-Fructose 6-phosphate <=> ADP + D-Fructose 1,6-bisphosphate (R00756, EC 2.7.1.11). Catalysed by 6-phosphofructokinase 1: 119684776, 119685716, 119686425.
  (S)-Malate <=> Pyruvate + CO2. (S)-Malate + NADP+ <=> Pyruvate + CO2 + NADPH + H+ (R00216, EC 1.1.1.40). Catalysed by malate dehydrogenase (oxaloacetate-decarboxylating)(NADP+): Men-b (119678015), Men (119678451), 119678452.
  Sulfate <=> Adenylyl sulfate. ATP + Sulfate <=> Diphosphate + Adenylyl sulfate (R00529, EC 2.7.7.4). Catalysed by 3'-phosphoadenosine 5'-phosphosulfate synthase: 119662947, Papss (119668619), 119670221.
  Adenylyl sulfate <=> 3'-Phosphoadenylyl sulfate. ATP + Adenylyl sulfate <=> ADP + 3'-Phosphoadenylyl sulfate (R00509, EC 2.7.1.25). Catalysed by 3'-phosphoadenosine 5'-phosphosulfate synthase: 119662947, Papss, 119670221.
  Acetaldehyde <=> Acetate. Acetaldehyde + NAD+ + H2O <=> Acetate + NADH + H+ (R00710, EC 1.2.1.3). Catalysed by aldehyde dehydrogenase (NAD+): 119676470, 119681506, 119682048, 119685398, 119685399; aldehyde dehydrogenase family 7 member A1: Aldh7A1 (119668500), 119688834.
  Acetaldehyde <=> Acetate. Acetaldehyde + NADP+ + H2O <=> Acetate + NADPH + H+ (R00711, EC 1.2.1.5). Catalysed by aldehyde dehydrogenase (NAD(P)+): Aldh-III (119683976).
  Glycolate <=> Glyoxylate. Glycolate + NADP+ <=> Glyoxylate + NADPH + H+ (R00465, EC 1.1.1.79). Catalysed by glyoxylate/hydroxypyruvate reductase: 119684467.
  Glycolate <=> Glyoxylate. Glycolate + Oxygen <=> Glyoxylate + Hydrogen peroxide (R00475, EC 1.1.3.15). Catalysed by (S)-2-hydroxy-acid oxidase: Hao (119680190).
  3-Hydroxypropanoate <=> 3-Oxopropanoate. 3-Hydroxypropanoate + NAD+ <=> 3-Oxopropanoate + NADH + H+ (R01608, EC 1.1.1.59). Catalysed by 3-hydroxyisobutyrate/3-hydroxypropionate dehydrogenase: 119662924, 119682817, 119683689.
  Succinate <=> Succinyl-CoA. ITP + Succinate + CoA <=> IDP + Orthophosphate + Succinyl-CoA (R00727, EC 6.2.1.4). Catalysed by succinyl-CoA synthetase alpha subunit: 119668871, Scsalpha1 (119669306), 119678472; succinyl-CoA synthetase beta subunit: 119670840, 119670969, 119675954, ScsbetaA (119679966).
  Fumarate + Acetoacetate <=> 4-Fumarylacetoacetate. Acetoacetate + Fumarate <=> 4-Fumarylacetoacetate + H2O (R01364, EC 3.7.1.2). Catalysed by fumarylacetoacetase: Faa (119672644).
  Pyruvate <=> Phosphoenolpyruvate. ATP + Pyruvate <=> ADP + Phosphoenolpyruvate (R00200, EC 2.7.1.40). Catalysed by pyruvate kinase: 119668042, 119668840, 119672992, 119677705, 119681660.
  Pyruvate <=> Acetyl-CoA. Pyruvate + CoA + NAD+ <=> Acetyl-CoA + CO2 + NADH + H+ (R00209, EC 1.2.1.104). Catalysed by pyruvate dehydrogenase E1 component subunit alpha: 119670033, 119670034; pyruvate dehydrogenase E1 component subunit beta: Pdhb (119677617), 119678146; dihydrolipoyl dehydrogenase: 119668171, 119668234; pyruvate dehydrogenase E2 component (dihydrolipoyllysine-residue acetyltransferase): muc (119662790).
  Succinate semialdehyde <=> Succinate. Succinate semialdehyde + NAD+ + H2O <=> Succinate + NADH + H+ (R00713, EC 1.2.1.24). Catalysed by succinate-semialdehyde dehydrogenase: 119681198, 119682183.
  Oxaloacetate <=> Phosphoenolpyruvate. GTP + Oxaloacetate <=> GDP + Phosphoenolpyruvate + CO2 (R00431, EC 4.1.1.32). Catalysed by phosphoenolpyruvate carboxykinase (GTP): 119677831, 119685777.
  Oxaloacetate <=> Phosphoenolpyruvate. ITP + Oxaloacetate <=> IDP + Phosphoenolpyruvate + CO2 (R00726, EC 4.1.1.32). Catalysed by phosphoenolpyruvate carboxykinase (GTP): 119677831, 119685777.
  L-Glutamate <=> L-Glutamine. 2 L-Glutamate + NAD+ <=> L-Glutamine + 2-Oxoglutarate + NADH + H+ (R00093, EC 1.4.1.14). Catalysed by glutamate synthase (NADH): 119668579.
  L-Glutamate <=> 2-Oxoglutarate. L-Glutamate + NAD+ + H2O <=> 2-Oxoglutarate + Ammonia + NADH + H+ (R00243, EC 1.4.1.3). Catalysed by glutamate dehydrogenase (NAD(P)+): 119662189, 119683518, 119683519, 119683544, 119688832.
  2-Oxoglutarate <=> Succinyl-CoA. 2-Oxoglutarate + CoA + NAD+ <=> Succinyl-CoA + CO2 + NADH + H+ (R08549, EC 1.2.1.105). Catalysed by 2-oxoglutarate dehydrogenase E1 component: Nc73EF (119668647), 119687031; dihydrolipoyl dehydrogenase: 119668171, 119668234; 2-oxoglutarate dehydrogenase E2 component (dihydrolipoamide succinyltransferase): 119680208.
  L-Glutamate <=> 4-Aminobutanoate. L-Glutamate <=> 4-Aminobutanoate + CO2 (R00261, EC 4.1.1.15). Catalysed by glutamate decarboxylase: Gad1 (119667902).
  4-Aminobutanoate <=> Succinate semialdehyde. 4-Aminobutanoate + 2-Oxoglutarate <=> Succinate semialdehyde + L-Glutamate (R01648, EC 2.6.1.19). Catalysed by 4-aminobutyrate aminotransferase / (S)-3-amino-2-methylpropionate transaminase: Gabat (119669950).
  L-Glutamate <=> L-Glutamyl-tRNA(Glu). tRNA(Glu) + L-Glutamate + ATP <=> L-Glutamyl-tRNA(Glu) + Diphosphate + AMP (R05578, EC 6.1.1.17). Catalysed by glutamyl-tRNA synthetase: GluRS-m (119668600); bifunctional glutamyl/prolyl-tRNA synthetase: 119683308, 119683309.
  5-Aminolevulinate <=> Porphobilinogen. 2 5-Aminolevulinate <=> Porphobilinogen + 2 H2O (R00036, EC 4.2.1.24). Catalysed by porphobilinogen synthase: 119668473, 119668477, 119668936.
  Porphobilinogen <=> Hydroxymethylbilane. 4 Porphobilinogen + H2O <=> Hydroxymethylbilane + 4 Ammonia (R00084, EC 2.5.1.61). Catalysed by hydroxymethylbilane synthase: l(3)02640 (119670154).
  Hydroxymethylbilane <=> Uroporphyrinogen III. Hydroxymethylbilane <=> Uroporphyrinogen III + H2O (R03165, EC 4.2.1.75). Catalysed by uroporphyrinogen-III synthase: 119669382, 119669905.
  Isocitrate <=> 2-Oxoglutarate. Isocitrate + NAD+ <=> 2-Oxoglutarate + CO2 + NADH + H+ (R00709, EC 1.1.1.41). Catalysed by isocitrate dehydrogenase (NAD+): Idh3a (119665737), Idh3g (119677783), Idh3b (119682940).
  3-Phospho-D-glycerate <=> 3-Phosphonooxypyruvate. 3-Phospho-D-glycerate + NAD+ <=> 3-Phosphonooxypyruvate + NADH + H+ (R01513, EC 1.1.1.95). Catalysed by D-3-phosphoglycerate dehydrogenase / 2-oxoglutarate reductase: 119689344.
  D-Ribose 5-phosphate <=> 5-Phospho-alpha-D-ribose 1-diphosphate. ATP + D-Ribose 5-phosphate <=> AMP + 5-Phospho-alpha-D-ribose 1-diphosphate (R01049, EC 2.7.6.1). Catalysed by ribose-phosphate pyrophosphokinase: Prps (119669086).
  L-2-Aminoadipate 6-semialdehyde <=> L-2-Aminoadipate. L-2-Aminoadipate 6-semialdehyde + NAD+ + H2O <=> L-2-Aminoadipate + NADH + H+ (R03102, EC 1.2.1.31). Catalysed by aldehyde dehydrogenase family 7 member A1: Aldh7A1, 119688834.
  L-2-Aminoadipate 6-semialdehyde <=> L-2-Aminoadipate. L-2-Aminoadipate 6-semialdehyde + NADP+ + H2O <=> L-2-Aminoadipate + NADPH + H+ (R03103, EC 1.2.1.31). Catalysed by aldehyde dehydrogenase family 7 member A1: Aldh7A1, 119688834.
  L-Serine <=> 5,10-Methylenetetrahydromethanopterin. L-Serine + 5,6,7,8-Tetrahydromethanopterin <=> 5,10-Methylenetetrahydromethanopterin + Glycine + H2O (R09099, EC 2.1.2.1). Catalysed by glycine hydroxymethyltransferase: Shmt.
  2-Phospho-D-glycerate <=> 3-Phospho-D-glycerate (R01518, EC 5.4.2.11). Catalysed by 2,3-bisphosphoglycerate-dependent phosphoglycerate mutase: 119685433, 119685556.
  alpha-D-Glucose 6-phosphate <=> beta-D-Fructose 6-phosphate (R02740, EC 5.3.1.9). Catalysed by glucose-6-phosphate isomerase: Pgi.
  Homogentisate <=> 4-Maleylacetoacetate. Homogentisate + Oxygen <=> 4-Maleylacetoacetate (R02519, EC 1.13.11.5). Catalysed by homogentisate 1,2-dioxygenase: hgo (119662526).
  4-Maleylacetoacetate <=> 4-Fumarylacetoacetate (R03181, EC 5.2.1.2). Catalysed by maleylacetoacetate isomerase: 119681873, 119683818, 119684646.
  3-Fumarylpyruvate <=> Fumarate + Pyruvate. 3-Fumarylpyruvate + H2O <=> Fumarate + Pyruvate (R01085, EC 3.7.1.5). Catalysed by acylpyruvate hydrolase: 119677798.
  S-(Hydroxymethyl)glutathione <=> S-Formylglutathione. S-(Hydroxymethyl)glutathione + NAD+ <=> S-Formylglutathione + NADH + H+ (R06983, EC 1.1.1.284). Catalysed by S-(hydroxymethyl)glutathione dehydrogenase / alcohol dehydrogenase: 119678579, 119680637, 119680766, 119680844, 119683933, 119685732.
  Xanthine <=> Urate. Xanthine + NAD+ + H2O <=> Urate + NADH + H+ (R02103, EC 1.17.1.4). Catalysed by xanthine dehydrogenase/oxidase: 119663668, 119663790, 119663954, 119664127, 119664128, 119676847, 119678388, 119678389, 119678391, 119678392, 119685360, 119685361.
  Urate <=> 5-Hydroxyisourate. Urate + Oxygen + H2O <=> 5-Hydroxyisourate + Hydrogen peroxide (R02106, EC 1.7.3.3). Catalysed by urate oxidase: 119662450, 119689551.
  5-Hydroxyisourate <=> 5-Hydroxy-2-oxo-4-ureido-2,5-dihydro-1H-imidazole-5-carboxylate. 5-Hydroxyisourate + H2O <=> 5-Hydroxy-2-oxo-4-ureido-2,5-dihydro-1H-imidazole-5-carboxylate (R06601, EC 3.5.2.17). Catalysed by 5-hydroxyisourate hydrolase: 119666858, 119671676, 119671705.
  (S)-Allantoin <=> Allantoate. (S)-Allantoin + H2O <=> Allantoate (R02425, EC 3.5.2.5). Catalysed by allantoinase: 119672551.
  Ammonia <=> L-Glutamine. ATP + L-Glutamate + Ammonia <=> ADP + Orthophosphate + L-Glutamine (R00253, EC 6.3.1.2). Catalysed by glutamine synthetase: 119670133, Gs2 (119671573), Gs1 (119688102).
  1,3,7-Trimethyluric acid <=> 3,6,8-Trimethylallantoin. 1,3,7-Trimethyluric acid + Oxygen + 2 H2O <=> 3,6,8-Trimethylallantoin + CO2 + Hydrogen peroxide (R07981, EC 1.7.3.3). Catalysed by urate oxidase: 119662450, 119689551.
  3'-Phosphoadenylyl sulfate <=> Adenylyl sulfate. 3'-Phosphoadenylyl sulfate + H2O <=> Adenylyl sulfate + Orthophosphate (R00508, EC 3.1.3.7). Catalysed by 3'(2'), 5'-bisphosphate nucleotidase: 119681291, 119685830; Golgi-resident PAP phosphatase: 119671976.
  Sulfite <=> Sulfate. Sulfite + Oxygen + H2O <=> Sulfate + Hydrogen peroxide (R00533, EC 1.8.3.1). Catalysed by sulfite oxidase: shop (119670575).
  Hydrogen sulfide <=> S-Sulfanylglutathione. Hydrogen sulfide + Glutathione + Quinone <=> S-Sulfanylglutathione + Hydroquinone (R11929, EC 1.8.5.8). Catalysed by eukaryotic sulfide quinone oxidoreductase: 119668502, 119668503.
  S-Sulfanylglutathione <=> Sulfite. S-Sulfanylglutathione + Oxygen + H2O <=> Glutathione + Sulfite (R08678, EC 1.13.11.18). Catalysed by sulfur dioxygenase: 119673979, 119679738, 119681595.
  Methanethiol <=> Hydrogen sulfide. Methanethiol + Oxygen + H2O <=> Hydrogen sulfide + Formaldehyde + Hydrogen peroxide (R01851, EC 1.8.3.4). Catalysed by methanethiol oxidase: 119680500, 119683608.
  Thiosulfate <=> Sulfite. Thiosulfate + Cyanide ion <=> Sulfite + Thiocyanate (R01931, EC 2.8.1.1). Catalysed by thiosulfate/3-mercaptopyruvate sulfurtransferase: 119668252, 119669338, 119671875, 119677634, 119682905.
  D-Glucose 1-phosphate <=> UDP-glucose. UTP + D-Glucose 1-phosphate <=> Diphosphate + UDP-glucose (R00289, EC 2.7.7.9). Catalysed by UTP--glucose-1-phosphate uridylyltransferase: UGP (119673198).
  UDP-glucose <=> UDP-glucuronate. UDP-glucose + H2O + 2 NAD+ <=> UDP-glucuronate + 2 NADH + 2 H+ (R00286, EC 1.1.1.22). Catalysed by UDPglucose 6-dehydrogenase: sgl (119668592).
  O-Phospho-L-serine <=> L-Serine. O-Phospho-L-serine + H2O <=> L-Serine + Orthophosphate (R00582, EC 3.1.3.3). Catalysed by phosphoserine phosphatase: aay (119668976).
  Ethanol <=> Acetaldehyde. Ethanol + NADP+ <=> Acetaldehyde + NADPH + H+ (R00746, EC 1.1.1.2). Catalysed by alcohol dehydrogenase (NADP+): 119677163, 119680248.
  Ethanol <=> Acetaldehyde. Ethanol + NAD+ <=> Acetaldehyde + NADH + H+ (R00754, EC 1.1.1.1). Catalysed by alcohol dehydrogenase: 119671191; S-(hydroxymethyl)glutathione dehydrogenase / alcohol dehydrogenase: 119678579, 119680637, 119680766, 119680844, 119683933, 119685732.
  D-Fructose <=> D-Fructose 1-phosphate. ATP + D-Fructose <=> ADP + D-Fructose 1-phosphate (R00866, EC 2.7.1.3). Catalysed by ketohexokinase: 119673090.
  D-Fructose 1-phosphate <=> Glycerone phosphate. D-Fructose 1-phosphate <=> Glycerone phosphate + D-Glyceraldehyde (R02568, EC 4.1.2.13). Catalysed by fructose-bisphosphate aldolase, class I: 119678603, 119683255, 119688274, 119690281.
  alpha-D-Glucose <=> beta-D-Glucose (R01602, EC 5.1.3.3). Catalysed by aldose 1-epimerase: 119667173, 119671684, 119671686.
  beta-D-Glucose <=> beta-D-Glucose 6-phosphate. ATP + beta-D-Glucose <=> ADP + beta-D-Glucose 6-phosphate (R01600, EC 2.7.1.1, 2.7.1.2). Catalysed by hexokinase: 119662675, 119665157, Hex-A (119671672), 119677819, 119677827; glucokinase: 119677820.
  beta-D-Glucose <=> beta-D-Glucose 6-phosphate. beta-D-Glucose + ADP <=> beta-D-Glucose 6-phosphate + AMP (R09086, EC 2.7.1.147). Catalysed by ADP-dependent glucokinase: 119672014, 119672130.
  alpha-D-Glucose <=> alpha-D-Glucose 6-phosphate. ATP + alpha-D-Glucose <=> ADP + alpha-D-Glucose 6-phosphate (R01786, EC 2.7.1.1, 2.7.1.2). Catalysed by hexokinase: 119662675, 119665157, Hex-A, 119677819, 119677827; glucokinase: 119677820.
  alpha-D-Glucose <=> alpha-D-Glucose 6-phosphate. alpha-D-Glucose + ADP <=> alpha-D-Glucose 6-phosphate + AMP (R09085, EC 2.7.1.147). Catalysed by ADP-dependent glucokinase: 119672014, 119672130.
  D-Glucose 1-phosphate <=> alpha-D-Glucose 6-phosphate (R00959, EC 5.4.2.2). Catalysed by phosphoglucomutase: 119664300, Pgm1 (119672101), Pgm2a (119680628).
  Butanoyl-CoA <=> Crotonoyl-CoA. Butanoyl-CoA + FAD <=> FADH2 + Crotonoyl-CoA (R01175, EC 1.3.8.1). Catalysed by butyryl-CoA dehydrogenase: 119663168, 119664942, 119665022, 119677253, 119682762, 119685838, 119690049.
  Benzoyl phosphate <=> Benzoate. Benzoyl phosphate + H2O <=> Benzoate + Orthophosphate (R01421, EC 3.6.1.7). Catalysed by acylphosphatase: 119662069, 119673120, 119680081, 119681565, 119682014, 119682015, 119682742, 119683216, 119683800, 119685094.
  Pyridoxamine <=> Pyridoxal. Pyridoxamine + H2O + Oxygen <=> Pyridoxal + Ammonia + Hydrogen peroxide (R01710, EC 1.4.3.5). Catalysed by pyridoxamine 5'-phosphate oxidase: 119685608, 119686253.
  Pyridoxine <=> Pyridoxal. Pyridoxine + Oxygen <=> Pyridoxal + Hydrogen peroxide (R01711, EC 1.4.3.5). Catalysed by pyridoxamine 5'-phosphate oxidase: 119685608, 119686253.
  L-Threonine <=> Glycine. L-Threonine <=> Glycine + Acetaldehyde (R00751, EC 4.1.2.48). Catalysed by threonine aldolase: 119680372, 119680373, 119686223.
  (S)-Lactate <=> Pyruvate. (S)-Lactate + NAD+ <=> Pyruvate + NADH + H+ (R00703, EC 1.1.1.27). Catalysed by L-lactate dehydrogenase: 119671393, 119671805.
  6-Hydroxyhexanoic acid <=> Adipate semialdehyde. 6-Hydroxyhexanoic acid + NADP+ <=> Adipate semialdehyde + NADPH + H+ (R05231, EC 1.1.1.2). Catalysed by alcohol dehydrogenase (NADP+): 119677163, 119680248.
  3-Hydroxy-3-(4-methylpent-3-en-1-yl)glutaryl-CoA <=> 7-Methyl-3-oxo-6-octenoyl-CoA. 3-Hydroxy-3-(4-methylpent-3-en-1-yl)glutaryl-CoA <=> 7-Methyl-3-oxo-6-octenoyl-CoA + Acetate (R08090, EC 4.1.3.4). Catalysed by hydroxymethylglutaryl-CoA lyase: 119687588.
  O-Phospho-L-serine <=> 3-Phosphonooxypyruvate. O-Phospho-L-serine + 2-Oxoglutarate <=> 3-Phosphonooxypyruvate + L-Glutamate (R04173, EC 2.6.1.52). Catalysed by phosphoserine aminotransferase: 119680731.
  Chloroacetaldehyde <=> Chloroacetic acid. Chloroacetaldehyde + NAD+ + H2O <=> Chloroacetic acid + NADH + H+ (R05286, EC 1.2.1.3). Catalysed by aldehyde dehydrogenase (NAD+): 119676470, 119681506, 119682048, 119685398, 119685399.
  trans-3-Chloro-2-propene-1-ol <=> trans-3-Chloroallyl aldehyde. trans-3-Chloro-2-propene-1-ol + NAD+ <=> trans-3-Chloroallyl aldehyde + NADH + H+ (R05233, EC 1.1.1.1). Catalysed by alcohol dehydrogenase: 119671191; S-(hydroxymethyl)glutathione dehydrogenase / alcohol dehydrogenase: 119678579, 119680637, 119680766, 119680844, 119683933, 119685732.
  trans-3-Chloroallyl aldehyde <=> trans-3-Chloroacrylic acid. trans-3-Chloroallyl aldehyde + H2O <=> trans-3-Chloroacrylic acid + 2 H+ (R05237, EC 1.2.1.3). Catalysed by aldehyde dehydrogenase (NAD+): 119676470, 119681506, 119682048, 119685398, 119685399.
  cis-3-Chloro-2-propene-1-ol <=> cis-3-Chloroallyl aldehyde. cis-3-Chloro-2-propene-1-ol + NAD+ <=> cis-3-Chloroallyl aldehyde + NADH + H+ (R05234, EC 1.1.1.1). Catalysed by alcohol dehydrogenase: 119671191; S-(hydroxymethyl)glutathione dehydrogenase / alcohol dehydrogenase: 119678579, 119680637, 119680766, 119680844, 119683933, 119685732.
  cis-3-Chloroallyl aldehyde <=> cis-3-Chloroacrylic acid. cis-3-Chloroallyl aldehyde + H2O <=> cis-3-Chloroacrylic acid + 2 H+ (R05238, EC 1.2.1.3). Catalysed by aldehyde dehydrogenase (NAD+): 119676470, 119681506, 119682048, 119685398, 119685399.
  Phenylacetaldehyde <=> Phenylacetic acid. Phenylacetaldehyde + NAD+ + H2O <=> Phenylacetic acid + NADH + H+ (R02536, EC 1.2.1.5). Catalysed by aldehyde dehydrogenase (NAD(P)+): Aldh-III.
  Phenylacetaldehyde <=> Phenylacetic acid. Phenylacetaldehyde + NADP+ + H2O <=> Phenylacetic acid + NADPH + H+ (R02537, EC 1.2.1.5). Catalysed by aldehyde dehydrogenase (NAD(P)+): Aldh-III.
  1-Hydroxymethylnaphthalene <=> 1-Naphthaldehyde. 1-Hydroxymethylnaphthalene + NAD+ <=> 1-Naphthaldehyde + NADH + H+ (R06917, EC 1.1.1.1). Catalysed by alcohol dehydrogenase: 119671191; S-(hydroxymethyl)glutathione dehydrogenase / alcohol dehydrogenase: 119678579, 119680637, 119680766, 119680844, 119683933, 119685732.
  (2-Naphthyl)methanol <=> 2-Naphthaldehyde. (2-Naphthyl)methanol + NAD+ <=> 2-Naphthaldehyde + NADH + H+ (R06927, EC 1.1.1.1). Catalysed by alcohol dehydrogenase: 119671191; S-(hydroxymethyl)glutathione dehydrogenase / alcohol dehydrogenase: 119678579, 119680637, 119680766, 119680844, 119683933, 119685732.

Other genes on the map:
  Amacr (119688069): alpha-methylacyl-CoA racemase isoform X1 [K01796; EC 5.1.99.4]

Modules complete in this genome:
  Pentose phosphate pathway (Pentose phosphate cycle) (M00004)
  Pentose phosphate pathway, oxidative phase, glucose-6P => ribulose-5P (M00006)
  Pentose phosphate pathway, non-oxidative phase, fructose-6P => ribose-5P (M00007)
